Pantothenate and CoA biosynthesis - Listeria monocytogenes 08-5923 (serotype 1/2a)
KEGG pathway lmy00770
Organism: Listeria monocytogenes 08-5923 (serotype 1/2a) (Prokaryotes > Bacteria > Bacilli > Listeria)
Projected from a reference pathway through KEGG orthologs, so not all of it need apply to this organism.
Class: Metabolism > Metabolism of cofactors and vitamins

Pantothenate biosynthesis, valine/L-aspartate => pantothenate (module M00119, complete in this genome):
(1) L-Valine <=> 3-Methyl-2-oxobutanoic acid. L-Valine + 2-Oxoglutarate <=> 3-Methyl-2-oxobutanoic acid + L-Glutamate (R01214, EC 2.6.1.42). Catalysed by branched-chain amino acid aminotransferase: LM5923_1014.
(2) 3-Methyl-2-oxobutanoic acid => 2-Dehydropantoate. 5,10-Methylenetetrahydrofolate + 3-Methyl-2-oxobutanoic acid + H2O <=> Tetrahydrofolate + 2-Dehydropantoate (R01226, EC 2.1.2.11). Catalysed by 3-methyl-2-oxobutanoate hydroxymethyltransferase: panB (LM5923_2054).
(3) 2-Dehydropantoate <=> (R)-Pantoate. (R)-Pantoate + NADP+ <=> 2-Dehydropantoate + NADPH + H+ (R02472, EC 1.1.1.169). Catalysed by 2-dehydropantoate 2-reductase: LM5923_2199.
(4) New starting compound: L-Aspartate => beta-Alanine. L-Aspartate <=> beta-Alanine + CO2 (R00489, EC 4.1.1.11). Catalysed by aspartate 1-decarboxylase: panD (LM5923_2052).
(5) (R)-Pantoate + beta-Alanine => Pantothenate. ATP + (R)-Pantoate + beta-Alanine <=> AMP + Diphosphate + Pantothenate (R02473, EC 6.3.2.1). Catalysed by pantoate--beta-alanine ligase: panC (LM5923_2053).

Coenzyme A biosynthesis, pantothenate => CoA (module M00120, complete in this genome):
(1) Pantothenate => D-4'-Phosphopantothenate. ATP + Pantothenate <=> ADP + D-4'-Phosphopantothenate (R03018, EC 2.7.1.33). Catalysed by type I pantothenate kinase: LM5923_0957; type III pantothenate kinase: LM5923_2746.
(2) D-4'-Phosphopantothenate => (R)-4'-Phosphopantothenoyl-L-cysteine. CTP + D-4'-Phosphopantothenate + L-Cysteine <=> CMP + Diphosphate + (R)-4'-Phosphopantothenoyl-L-cysteine (R04231, EC 6.3.2.5). Catalysed by phosphopantothenoylcysteine decarboxylase / phosphopantothenate---cysteine ligase: LM5923_1978.
(3) (R)-4'-Phosphopantothenoyl-L-cysteine => Pantetheine 4'-phosphate. (R)-4'-Phosphopantothenoyl-L-cysteine <=> Pantetheine 4'-phosphate + CO2 (R03269, EC 4.1.1.36). Catalysed by phosphopantothenoylcysteine decarboxylase / phosphopantothenate---cysteine ligase: LM5923_1978.
(4) Pantetheine 4'-phosphate <=> Dephospho-CoA. ATP + Pantetheine 4'-phosphate <=> Diphosphate + Dephospho-CoA (R03035, EC 2.7.7.3). Catalysed by pantetheine-phosphate adenylyltransferase: LM5923_2204.
(5) Dephospho-CoA => CoA. ATP + Dephospho-CoA <=> ADP + CoA (R00130, EC 2.7.1.24). Catalysed by dephospho-CoA kinase: LM5923_1661.

Further reactions:
* CoA + Apo-[acyl-carrier protein] => Acyl-carrier protein + Adenosine 3',5'-bisphosphate. CoA + Apo-[acyl-carrier protein] <=> Adenosine 3',5'-bisphosphate + Acyl-carrier protein (R01625, EC 2.7.8.7). Catalysed by holo-[acyl-carrier protein] synthase: LM5923_0919.
* Pyruvate => (S)-2-Acetolactate. (S)-2-Acetolactate + CO2 <=> 2 Pyruvate (R00226, EC 2.2.1.6). Catalysed by acetolactate synthase I/II/III large subunit: ilvB (LM5923_2136), alsS (LM5923_2159); acetolactate synthase I/III small subunit: ilvN (LM5923_2137).
* (S)-2-Acetolactate => (R)-2,3-Dihydroxy-3-methylbutanoate. (R)-2,3-Dihydroxy-3-methylbutanoate + NADP+ <=> (S)-2-Acetolactate + NADPH + H+ (R04439, EC 1.1.1.86). Catalysed by ketol-acid reductoisomerase: ilvC (LM5923_2139).
* (R)-2,3-Dihydroxy-3-methylbutanoate => 3-Methyl-2-oxobutanoic acid. (R)-2,3-Dihydroxy-3-methylbutanoate <=> 3-Methyl-2-oxobutanoic acid + H2O (R04441, EC 4.2.1.9). Catalysed by dihydroxy-acid dehydratase: ilvD (LM5923_2135).
* 3-Ureidopropionate => beta-Alanine. 3-Ureidopropionate + H2O <=> beta-Alanine + CO2 + Ammonia (R00905, EC 3.5.1.6). Catalysed by beta-ureidopropionase / N-carbamoyl-L-amino-acid hydrolase: LM5923_0564.
* Pantetheine => Pantetheine 4'-phosphate. ATP + Pantetheine <=> ADP + Pantetheine 4'-phosphate (R02971, EC 2.7.1.33). Catalysed by type I pantothenate kinase: LM5923_0957; type III pantothenate kinase: LM5923_2746.
* N-((R)-Pantothenoyl)-L-cysteine => (R)-4'-Phosphopantothenoyl-L-cysteine. ATP + N-((R)-Pantothenoyl)-L-cysteine <=> ADP + (R)-4'-Phosphopantothenoyl-L-cysteine (R04391, EC 2.7.1.33). Catalysed by type I pantothenate kinase: LM5923_0957; type III pantothenate kinase: LM5923_2746.

Compounds on the reference map, across all species:
CoA; Pyruvate; L-Aspartate; Adenosine 3',5'-bisphosphate; L-Cysteine; beta-Alanine; Uracil; 3-Methyl-2-oxobutanoic acid; L-Valine; Acyl-carrier protein; 5,6-Dihydrouracil; (R)-Pantoate; Spermine; Pantetheine; Pantothenate; Dephospho-CoA; 2-Dehydropantoate; (R)-4-Dehydropantoate; (R)-3,3-Dimethylmalate; Pantetheine 4'-phosphate; 3-Ureidopropionate; D-4'-Phosphopantothenate; Apo-[acyl-carrier protein]; N-((R)-Pantothenoyl)-L-cysteine; (R)-2,3-Dihydroxy-3-methylbutanoate; (R)-4'-Phosphopantothenoyl-L-cysteine; 3-Aminopropanal; Pantothenol; (S)-2-Acetolactate; (R)-4-Phosphopantoate

Modules complete in this genome:
* Valine/isoleucine biosynthesis, pyruvate => valine / 2-oxobutanoate => isoleucine (M00019)
* Pantothenate biosynthesis, valine/L-aspartate => pantothenate (M00119)
* Coenzyme A biosynthesis, pantothenate => CoA (M00120)

Related pathways:
* Glycolysis / Gluconeogenesis; Pyrimidine metabolism; Alanine, aspartate and glutamate metabolism; Cysteine and methionine metabolism; Arginine and proline metabolism; beta-Alanine metabolism; Propanoate metabolism
